Reactions with no subsystem in Streptococcus pneumoniae (strain Taiwan19F-14) (part 2 of 4)
Subsystem of Path2Models BMID000000141024, a genome-scale metabolic model of Streptococcus pneumoniae (strain Taiwan19F-14). It holds 546 reactions and 334 genes.

138. MNXR61655_i, EC 3.1.26.4
   H2O + a RNA-DNA hybrid ⇌ DNA + a nucleoside monophosphate  (intracellular)
   Genes: MetaCyc_GI07_1150_MONOMER

139. RXN0-7023
   RNase R degradation substrate RNA: + H2O ⇌ a nucleoside monophosphate + a diribonucleotide:  (intracellular)
   Genes: MetaCyc_GI07_1195_MONOMER

140. MNXR61938_i, EC 6.5.1.2
   DNA + NAD(+) + (deoxynucleotides)(m) ⇌ AMP + beta-nicotinamide D-ribonucleotide + (deoxynucleotides)(m)  (intracellular)
   Genes: MetaCyc_GI07_1131_MONOMER

141. MNXR24306_i, EC 3.1.26.12
   a polycistronic tRNA precursor ⇌ a polycistronic tRNA precursor + a tRNA precursor with a 5' extension and a long 3' trailer  (intracellular)

142. MNXR63932_i, EC 2.7.7.41
   H(+) + a 1,2-diacylglycerol-3-phosphate + CTP(3-) ⇌ diphosphate(3-) + a CDP-2,3,4-saturated-diacylglycerol  (intracellular)
   Genes: MetaCyc_GI07_304_MONOMER

143. MNXR20784_i, EC 6.3.4.5
   H(+) + canavaninosuccinate + diphosphate(3-) + AMP ⇌ O-ureidohomoserine + ATP + L-aspartate(1-)  (intracellular)
   Genes: MetaCyc_GI07_146_MONOMER

144. MNXR36924_i, EC 3.4.13.21
   an L-amino acid + L-aspartate(1-) ⇌ a dipetide with aspartate at N-terminal + H2O  (intracellular)
   Genes: MetaCyc_GI07_639_MONOMER

145. 8-oxo-dGTP diphosphohydrolase (MNXR57617_i), EC 3.6.1.55
   H(+) + H2O + 8-oxo-dGTP ⇌ 2 H(+) + diphosphate(3-) + 8-oxo-dGMP  (intracellular)
   Genes: MetaCyc_GI07_1160_MONOMER or MetaCyc_GI07_1667_MONOMER

146. MNXR24844_i, EC 2.7.7.72
   ATP + a tRNA precursor + 2 CTP(3-) ⇌ 3 diphosphate(3-) + a tRNA containing a 3' CCA end  (intracellular)
   Genes: MetaCyc_GI07_1457_MONOMER

147. MNXR62640_i, EC 2.5.1.3
   2 H(+) + 2-Methyl-4-amino-5-hydroxymethylpyrimidine diphosphate + 2-(2-carboxy-4-methylthiazol-5-yl)ethyl phosphate ⇌ diphosphate(3-) + CO(2) + thiamine(1+) monophosphate(2-)  (intracellular)
   Genes: MetaCyc_GI07_723_MONOMER or MetaCyc_GI07_730_MONOMER

148. MNXR63219_i
   H(+) + a 2(R)-hydroperoxy fatty acid ⇌ CO(2) + H2O + fatty aldehyde  (intracellular)

149. MNXR24112_i, EC 1.2.4.1
   H(+) + pyruvate + a [pyruvate dehydrogenase E2 protein] N6-lipoyl-L-lysine ⇌ CO(2) + a [pyruvate dehydrogenase E2 protein] N6-S-acetyldihydrolipoyl-L-lysine  (intracellular)
   Genes: MetaCyc_GI07_1156_MONOMER or MetaCyc_GI07_1157_MONOMER

150. MNXR62612_i
   Thiamine diphosphate + a [pyruvate dehydrogenase E2 protein] N6-S-acetyldihydrolipoyl-L-lysine ⇌ a [pyruvate dehydrogenase E2 protein] N6-lipoyl-L-lysine + 2-Hydroxyethyl-ThPP  (intracellular)
   Genes: MetaCyc_GI07_1156_MONOMER or MetaCyc_GI07_1157_MONOMER

151. MNXR24110_i, EC 1.8.1.4
   H(+) + NADH(2-) + a [pyruvate dehydrogenase E2 protein] N6-lipoyl-L-lysine ⇌ a [pyruvate dehydrogenase E2 protein] N6-dihydrolipoyl-L-lysine + NAD(+)  (intracellular)
   Genes: MetaCyc_GI07_1154_MONOMER

152. MNXR24111_i, EC 2.3.1.12
   CoA + a [pyruvate dehydrogenase E2 protein] N6-S-acetyldihydrolipoyl-L-lysine ⇌ a [pyruvate dehydrogenase E2 protein] N6-dihydrolipoyl-L-lysine + acetyl-CoA(4-)  (intracellular)
   Genes: MetaCyc_GI07_1155_MONOMER

153. MNXR61852_i, EC 6.4.1.2
   H(+) + ADP + phosphate + malonyl-CoA ⇌ acetyl-CoA(4-) + ATP + bicarbonate  (intracellular)
   Genes: MetaCyc_GI07_456_MONOMER or MetaCyc_GI07_458_MONOMER or MetaCyc_GI07_459_MONOMER or MetaCyc_GI07_460_MONOMER

154. R07641 (MNXR1067_i), EC 6.3.4.16, 6.3.5.5
   2 H(+) + carbamoyl phosphate(2-) + 2 ADP + phosphate ⇌ NH4(+) + 2 ATP + bicarbonate  (intracellular)
   Genes: MetaCyc_GI07_1281_MONOMER or MetaCyc_GI07_929_MONOMER or MetaCyc_GI07_930_MONOMER

155. MNXR20175_i, EC 6.3.4.14
   H(+) + a carboxylated-biotinylated [BCCP dimer] + ADP + phosphate ⇌ ATP + bicarbonate + a biotinylated [BCCP dimer]  (intracellular)

156. MNXR6776_i, EC 4.1.1.31
   oxaloacetate + phosphate ⇌ bicarbonate + phosphoenolpyruvate  (intracellular)
   Genes: MetaCyc_GI07_1081_MONOMER

157. MNXR61613_i, EC 2.7.3.9
   pyruvate + 3'-phospho-L-histidine ⇌ a [protein]-L-histidine + phosphoenolpyruvate  (intracellular)
   Genes: MetaCyc_GI07_1021_MONOMER

158. MNXR19579_i, EC 2.7.13.3
   H(+) + a protein N-phospho-L-histidine + ADP ⇌ ATP + a [protein]-L-histidine  (intracellular)
   Genes: MetaCyc_GI07_117_MONOMER or MetaCyc_GI07_427_MONOMER or MetaCyc_GI07_556_MONOMER or MetaCyc_GI07_622_MONOMER or MetaCyc_GI07_677_MONOMER or MetaCyc_GI07_1532_MONOMER or MetaCyc_GI07_1928_MONOMER or MetaCyc_GI07_2039_MONOMER or MetaCyc_GI07_2154_MONOMER or MetaCyc_GI07_978_MONOMER or MetaCyc_GI07_1363_MONOMER

159. MNXR62005_i, EC 2.7.1.69
   3'-phospho-L-histidine + alpha-lactose ⇌ lactose 6-phosphate + a [protein]-L-histidine  (intracellular)
   Genes: MetaCyc_GI07_367_MONOMER or MetaCyc_GI07_513_MONOMER or MetaCyc_GI07_598_MONOMER or MetaCyc_GI07_761_MONOMER or MetaCyc_GI07_1013_MONOMER or MetaCyc_GI07_1289_MONOMER or MetaCyc_GI07_1583_MONOMER or MetaCyc_GI07_1620_MONOMER or MetaCyc_GI07_1757_MONOMER or MetaCyc_GI07_1965_MONOMER or MetaCyc_GI07_1978_MONOMER

160. MNXR61950_i, EC 2.7.1.69
   H2O + a [protein]-L-histidine + D-fructofuranose 1-phosphate(2-) ⇌ keto-D-fructose + 3'-phospho-L-histidine  (intracellular)
   Genes: MetaCyc_GI07_367_MONOMER or MetaCyc_GI07_513_MONOMER or MetaCyc_GI07_598_MONOMER or MetaCyc_GI07_761_MONOMER or MetaCyc_GI07_1013_MONOMER or MetaCyc_GI07_1289_MONOMER or MetaCyc_GI07_1583_MONOMER or MetaCyc_GI07_1620_MONOMER or MetaCyc_GI07_1757_MONOMER or MetaCyc_GI07_1965_MONOMER or MetaCyc_GI07_1978_MONOMER

161. MNXR61610_i, EC 2.7.1.69
   sucrose + 3'-phospho-L-histidine ⇌ a [protein]-L-histidine + sugar phosphate  (intracellular)
   Genes: MetaCyc_GI07_101_MONOMER or MetaCyc_GI07_365_MONOMER or MetaCyc_GI07_368_MONOMER or MetaCyc_GI07_660_MONOMER or MetaCyc_GI07_662_MONOMER or MetaCyc_GI07_1002_MONOMER or MetaCyc_GI07_2120_MONOMER or MetaCyc_GI07_367_MONOMER or MetaCyc_GI07_513_MONOMER or MetaCyc_GI07_598_MONOMER or MetaCyc_GI07_761_MONOMER or MetaCyc_GI07_1013_MONOMER or MetaCyc_GI07_1289_MONOMER or MetaCyc_GI07_1583_MONOMER or MetaCyc_GI07_1620_MONOMER or MetaCyc_GI07_1757_MONOMER or MetaCyc_GI07_1965_MONOMER or MetaCyc_GI07_1978_MONOMER

162. MNXR63875_i, EC 6.4.1.2
   a biotinylated [BCCP dimer] + malonyl-CoA ⇌ a carboxylated-biotinylated [BCCP dimer] + acetyl-CoA(4-)  (intracellular)
   Genes: MetaCyc_GI07_458_MONOMER or MetaCyc_GI07_459_MONOMER or MetaCyc_GI07_460_MONOMER

163. MNXR61984_i, EC 2.3.3.10
   H2O + acetyl-CoA(4-) + acetoacetyl-CoA ⇌ H(+) + CoA + (3S)-3-hydroxy-3-methylglutaryl-CoA(5-)  (intracellular)
   Genes: MetaCyc_GI07_1625_MONOMER

164. Acetyl-CoA:kanamycin-B N6'-acetyltransferase (MNXR8067_i), EC 2.3.1.82
   H(+) + CoA + N(6')-acetylkanamycin B(4+) ⇌ acetyl-CoA(4-) + kanamycin B(5+)  (intracellular)
   Genes: MetaCyc_GI07_1075_MONOMER

165. MNXR22800_i
   2 a biotinylated [BCCP monomer] ⇌ a biotinylated [BCCP dimer]  (intracellular)

166. Cystathionine L-homocysteine-lyase (deaminating) (MNXR14767_i), EC 4.4.1.8
   H2O + cystathionine ⇌ homocysteine zwitterion + NH4(+) + pyruvate  (intracellular)
   Genes: SPT_1462

167. MNXR37249_i, EC 3.5.4.8
   H2O + 4-aminoimidazole ⇌ 2 H(+) + NH4(+) + 4-imidazolone  (intracellular)

168. MNXR37275_i, EC 3.5.2.-
   H(+) + H2O + 4-imidazolone ⇌ N-formimidoylglycine zwitterion  (intracellular)

169. MNXR24226_i
   H(+) + NH4(+) ⇌ NH4(+)  (intracellular)

170. MNXR62931_i, EC 1.4.3.19
   H(+) + 2-iminoacetate + H2O ⇌ NH4(+) + glyoxylate  (intracellular)

171. MNXR24109_i, EC 3.5.4.-
   H2O + [tRNAArg2]-adenosine34 ⇌ NH4(+) + [tRNAArg2]-inosine34  (intracellular)
   Genes: MetaCyc_GI07_59_MONOMER

172. MNXR21402_i
   N-acetylmuramoyl-L-alanyl-D-isoglutaminyl-N-(β-D-asparatyl)-L-lysyl-D-alanine-diphosphoundecaprenyl-N-acetylglucosamine + NH4(+) ⇌ N-acetylmuramoyl-L-alanyl-D-isoglutaminyl-N-(β-D-asparaginyl)-L-lysyl-D-alanine-diphosphoundecaprenyl-N-acetylglucosamine + H2O  (intracellular)

173. MNXR62355_i, EC 2.4.1.129
   H(+) + a peptidoglycan dimer (tetrapeptide) + Undecaprenyl diphosphate ⇌ 2 N-acetylmuramoyl-L-alanyl-D-isoglutaminyl-N-(β-D-asparaginyl)-L-lysyl-D-alanine-diphosphoundecaprenyl-N-acetylglucosamine  (intracellular)

174. MNXR21404_i
   H(+) + N-acetylmuramoyl-L-alanyl-D-glutamyl-L-lysyl-D-alanine-diphosphoundecaprenyl-N-acetylglucosamine + NH4(+) ⇌ H(+) + N-acetylmuramoyl-L-alanyl-D-isoglutaminyl-L-lysyl-D-alanyl-diphosphoundecaprenyl-N-acetylglucosamine + H2O  (intracellular)

175. MNXR21403_i, EC 6.3.1.12
   H(+) + N-acetylmuramoyl-L-alanyl-D-isoglutaminyl-N-(β-D-asparatyl)-L-lysyl-D-alanine-diphosphoundecaprenyl-N-acetylglucosamine + ADP + phosphate ⇌ N-acetylmuramoyl-L-alanyl-D-isoglutaminyl-L-lysyl-D-alanyl-diphosphoundecaprenyl-N-acetylglucosamine + ATP + D-aspartate(1-)  (intracellular)

176. MNXR21398_i
   H(+) + H2O + undecaprenyldiphospho-N-acetyl-(N-acetylglucosaminyl)muramoyl-L-alanyl-D-isoglutaminyl-L-lysyl-D-alanyl-D-alanine ⇌ H(+) + undecaprenyldiphosphonato-N-acetyl-(N-acetylglucosaminyl)muramoyl-L-alanyl-gamma-D-glutamyl-L-lysyl-D-alanyl-D-alanine + NH4(+)  (intracellular)

177. MNXR20390_i, EC 2.1.2.10
   a [glycine-cleavage complex H protein] N6-aminomethyldihydrolipoyl-L-lysine + (6S)-5,6,7,8-tetrahydrofolate ⇌ a [glycine-cleavage complex H protein] N6-dihydrolipoyl-L-lysine + NH4(+) + (6R)-5,10-methylenetetrahydrofolate  (intracellular)

178. MNXR23378_i, EC 1.8.1.4
   H(+) + NADH(2-) + a [glycine-cleavage complex H protein] N6-lipoyl-L-lysine ⇌ a [glycine-cleavage complex H protein] N6-dihydrolipoyl-L-lysine + NAD(+)  (intracellular)

179. MNXR23952_i, EC 1.3.1.9
   H(+) + NADH(2-) + a trans dodec-2-enoyl-[acp] ⇌ a dodecanoyl-[acp] + NAD(+)  (intracellular)

180. MNXR23876_i, EC 1.3.1.39
   H(+) + NADPH + a trans dodec-2-enoyl-[acp] ⇌ NADP(+) + a dodecanoyl-[acp]  (intracellular)
   Genes: MetaCyc_GI07_452_MONOMER

181. MNXR63796_i, EC 2.3.1.41
   H(+) + a dodecanoyl-[acp] + malonyl-CoA ⇌ CoA + CO(2) + a 3-oxo-myristoyl-[acp]  (intracellular)
   Genes: MetaCyc_GI07_455_MONOMER

182. MNXR23878_i, EC 1.1.1.100
   H(+) + NADPH + a 3-oxo-myristoyl-[acp] ⇌ NADP(+) + an (3R)-3-hydroxymyristoyl-[acp]  (intracellular)

183. MNXR23879_i, EC 4.2.1.59
   H2O + a trans tetradec-2-enoyl-[acp] ⇌ an (3R)-3-hydroxymyristoyl-[acp]  (intracellular)
   Genes: MetaCyc_GI07_457_MONOMER

184. MNXR23862_i, EC 1.3.1.39
   H(+) + NADPH + a crotonyl-[acp] ⇌ NADP(+) + a butyryl-[acp]  (intracellular)
   Genes: MetaCyc_GI07_452_MONOMER

185. MNXR23948_i, EC 1.3.1.9
   H(+) + NADH(2-) + a crotonyl-[acp] ⇌ a butyryl-[acp] + NAD(+)  (intracellular)

186. MNXR63792_i, EC 2.3.1.41
   H(+) + a butyryl-[acp] + malonyl-CoA ⇌ CoA + CO(2) + a 3-oxo-hexanoyl-[acp]  (intracellular)
   Genes: MetaCyc_GI07_455_MONOMER

187. MNXR37880_i, EC 2.3.1.41
   CO(2) + a 3-oxo-hexanoyl-[acp] + holo-[acyl-carrier protein] ⇌ a butyryl-[acp] + a malonyl-[acp]  (intracellular)
   Genes: MetaCyc_GI07_455_MONOMER

188. MNXR37883_i, EC 2.3.1.41
   CO(2) + a 3-oxo-dodecanoyl-[acp] + holo-[acyl-carrier protein] ⇌ a decanoyl-[acp] + a malonyl-[acp]  (intracellular)
   Genes: MetaCyc_GI07_455_MONOMER

189. MNXR23951_i, EC 1.3.1.9
   H(+) + NADH(2-) + a trans-Δ2-decenoyl-[acp] ⇌ a decanoyl-[acp] + NAD(+)  (intracellular)

190. MNXR23872_i, EC 1.3.1.39
   H(+) + NADPH + a trans-Δ2-decenoyl-[acp] ⇌ NADP(+) + a decanoyl-[acp]  (intracellular)
   Genes: MetaCyc_GI07_452_MONOMER

191. MNXR63795_i, EC 2.3.1.41
   H(+) + a decanoyl-[acp] + malonyl-CoA ⇌ CoA + CO(2) + a 3-oxo-dodecanoyl-[acp]  (intracellular)
   Genes: MetaCyc_GI07_455_MONOMER

192. MNXR23874_i, EC 1.1.1.100
   H(+) + NADPH + a 3-oxo-dodecanoyl-[acp] ⇌ a (R)-3-hydroxydodecanoyl-[acp] + NADP(+)  (intracellular)

193. MNXR23875_i, EC 4.2.1.59
   H2O + a trans dodec-2-enoyl-[acp] ⇌ a (R)-3-hydroxydodecanoyl-[acp]  (intracellular)

194. MNXR23866_i, EC 1.3.1.39
   H(+) + NADPH + a trans hex-2-enoyl-[acp] ⇌ NADP(+) + a hexanoyl-[acp]  (intracellular)
   Genes: MetaCyc_GI07_452_MONOMER

195. MNXR23949_i, EC 1.3.1.9
   H(+) + NADH(2-) + a trans hex-2-enoyl-[acp] ⇌ a hexanoyl-[acp] + NAD(+)  (intracellular)

196. MNXR63793_i, EC 2.3.1.41
   H(+) + a hexanoyl-[acp] + malonyl-CoA ⇌ CoA + CO(2) + a 3-oxo-octanoyl-[acp]  (intracellular)
   Genes: MetaCyc_GI07_455_MONOMER

197. MNXR23868_i, EC 1.1.1.100
   H(+) + NADPH + a 3-oxo-octanoyl-[acp] ⇌ a (R)-3-hydroxyoctanoyl-[acp] + NADP(+)  (intracellular)

198. MNXR20007_i, EC 4.2.1.59
   H2O + a trans oct-2-enoyl-[acp] ⇌ a (R)-3-hydroxyoctanoyl-[acp]  (intracellular)

199. MNXR23883_i, EC 1.3.1.39
   H(+) + NADPH + a trans hexadecenoyl-[acp] ⇌ a palmitoyl-[acp] + NADP(+)  (intracellular)

200. MNXR23954_i, EC 1.3.1.9
   H(+) + NADH(2-) + a trans hexadecenoyl-[acp] ⇌ a palmitoyl-[acp] + NAD(+)  (intracellular)

201. RXN3O-1803
   a palmitoyl-[acp] + a malonyl-[acp] ⇌ a 3-oxo-stearoyl-[acp] + CO(2) + holo-[acyl-carrier protein]  (intracellular)
   Genes: MetaCyc_GI07_455_MONOMER

202. MNXR63788_i, EC 2.3.1.41
   H(+) + a palmitoyl-[acp] + malonyl-CoA ⇌ a 3-oxo-stearoyl-[acp] + CoA + CO(2)  (intracellular)
   Genes: MetaCyc_GI07_455_MONOMER

203. MNXR23932_i, EC 1.1.1.100
   H(+) + a 3-oxo-stearoyl-[acp] + NADPH ⇌ a (R)-3-hydroxystearoyl-[acp] + NADP(+)  (intracellular)
   Genes: MetaCyc_GI07_454_MONOMER

204. MNXR23933_i, EC 4.2.1.59
   a trans-octadec-2-enoyl-[acp] + H2O ⇌ a (R)-3-hydroxystearoyl-[acp]  (intracellular)

205. MNXR23880_i, EC 1.3.1.39
   H(+) + NADPH + a trans tetradec-2-enoyl-[acp] ⇌ NADP(+) + a myristoyl-[acp]  (intracellular)

206. MNXR23953_i, EC 1.3.1.9
   H(+) + NADH(2-) + a trans tetradec-2-enoyl-[acp] ⇌ a myristoyl-[acp] + NAD(+)  (intracellular)

207. MNXR63797_i, EC 2.3.1.41
   H(+) + a myristoyl-[acp] + malonyl-CoA ⇌ CoA + CO(2) + a 3-oxo-palmitoyl-[acp]  (intracellular)
   Genes: MetaCyc_GI07_455_MONOMER

208. MNXR37885_i, EC 2.3.1.41
   CO(2) + a 3-oxo-palmitoyl-[acp] + holo-[acyl-carrier protein] ⇌ a myristoyl-[acp] + a malonyl-[acp]  (intracellular)

209. MNXR64018_i, EC 2.3.1.41
   a cis-delta19-C38:1-[acp] + a malonyl-[acp] ⇌ a cis-delta21-3-oxo-C40:1-[acp] + CO(2) + holo-[acyl-carrier protein]  (intracellular)
   Genes: MetaCyc_GI07_455_MONOMER

210. MNXR64043_i, EC 1.1.1.100
   H(+) + a cis-delta21-3-oxo-C40:1-[acp] + NADPH ⇌ a cis-delta21-3-hydroxyC40:1-[acp] + NADP(+)  (intracellular)

211. MNXR21508_i, EC 1.3.1.10
   H(+) + an enoylglutaryl-[acp] methyl ester + NADPH ⇌ a glutaryl-[acp] methyl ester + NADP(+)  (intracellular)
   Genes: MetaCyc_GI07_452_MONOMER

212. MNXR37413_i, EC 2.3.1.41
   a 3-oxo-pimelyl-[acp] methyl ester + CO(2) + holo-[acyl-carrier protein] ⇌ a glutaryl-[acp] methyl ester + a malonyl-[acp]  (intracellular)
   Genes: MetaCyc_GI07_455_MONOMER

213. MNXR37316_i, EC 2.3.1.41
   a 3-oxo-cis-Δ9-hexadecenoyl-[acp] + CO(2) + holo-[acyl-carrier protein] ⇌ a cis-Δ7-tetradecenoyl-[acp] + a malonyl-[acp]  (intracellular)
   Genes: MetaCyc_GI07_455_MONOMER

214. MNXR20967_i, EC 1.3.1.10
   H(+) + a trans-Δ3-cis-Δ7-tetradecenoyl-[acp] + NADPH ⇌ a cis-Δ7-tetradecenoyl-[acp] + NADP(+)  (intracellular)
   Genes: MetaCyc_GI07_452_MONOMER

215. MNXR21512_i, EC 1.3.1.10
   H(+) + an enoylpimelyl-[acp] methyl ester + NADPH ⇌ a pimelyl-[acp] methyl ester + NADP(+)  (intracellular)
   Genes: MetaCyc_GI07_452_MONOMER

216. MNXR20971_i, EC 1.3.1.10
   H(+) + a trans-Δ3-cis-Δ9-hexadecenoyl-[acp] + NADPH ⇌ NADP(+) + a palmitoleoyl-[acp]  (intracellular)
   Genes: MetaCyc_GI07_452_MONOMER

217. MNXR37888_i, EC 3.1.2.14
   H2O + a palmitoleoyl-[acp] ⇌ H(+) + holo-[acyl-carrier protein] + palmitoleate  (intracellular)

218. MNXR64033_i, EC 2.3.1.41
   a cis-delta7-C26:1-[acp] + a malonyl-[acp] ⇌ a cis-delta9-3-oxo-C28:1-[acp] + CO(2) + holo-[acyl-carrier protein]  (intracellular)
   Genes: MetaCyc_GI07_455_MONOMER

219. MNXR64035_i, EC 1.1.1.100
   H(+) + a cis-delta9-3-oxo-C28:1-[acp] + NADPH ⇌ a cis-delta9-3-hydroxyC28:1-[acp] + NADP(+)  (intracellular)

220. MNXR24132_i, EC 1.3.1.10
   H(+) + a trans-Δ3-cis-Δ5-dodecenoyl-[acp] + NADPH ⇌ a cis-Δ5-dodecenoyl-[acp] + NADP(+)  (intracellular)
   Genes: MetaCyc_GI07_452_MONOMER

221. MNXR37315_i, EC 2.3.1.41
   a 3-oxo-cis-Δ7-tetradecenoyl-[acp] + CO(2) + holo-[acyl-carrier protein] ⇌ a cis-Δ5-dodecenoyl-[acp] + a malonyl-[acp]  (intracellular)
   Genes: MetaCyc_GI07_455_MONOMER

222. MNXR64084_i, EC 2.3.1.41
   a cis-delta15-C34:1-[acp] + a malonyl-[acp] ⇌ a cis-delta17-3-oxo-C36:1-[acp] + CO(2) + holo-[acyl-carrier protein]  (intracellular)
   Genes: MetaCyc_GI07_455_MONOMER

223. MNXR64086_i, EC 1.1.1.100
   H(+) + a cis-delta17-3-oxo-C36:1-[acp] + NADPH ⇌ a cis-delta17-3-hydroxyC36:1-[acp] + NADP(+)  (intracellular)
   Genes: MetaCyc_GI07_454_MONOMER

224. RXN3O-5293
   a stearoyl-[acp] + NADP(+) ⇌ a trans-octadec-2-enoyl-[acp] + NADPH + H(+)  (intracellular)

225. MNXR23934_i, EC 1.3.1.9
   H(+) + NADH(2-) + a trans-octadec-2-enoyl-[acp] ⇌ a stearoyl-[acp] + NAD(+)  (intracellular)

226. MNXR63775_i, EC 3.1.2.14
   H2O + a stearoyl-[acp] ⇌ H(+) + stearate + holo-[acyl-carrier protein]  (intracellular)

227. MNXR36837_i, EC 2.3.1.41
   CO(2) + a 3-oxoacyl-[acp] + holo-[acyl-carrier protein] ⇌ a 2,3,4-saturated fatty acyl-[acp] + a malonyl-[acp]  (intracellular)
   Genes: MetaCyc_GI07_450_MONOMER or MetaCyc_GI07_455_MONOMER

228. MNXR20330_i, EC 1.3.1.9
   H(+) + NADH(2-) + a trans-2-enoyl-[acyl-carrier protein] ⇌ a 2,3,4-saturated fatty acyl-[acp] + NAD(+)  (intracellular)

229. MNXR20331_i, EC 1.3.1.10
   H(+) + a trans-2-enoyl-[acyl-carrier protein] + NADPH ⇌ NADP(+) + a 2,3,4-saturated fatty acyl-[acp]  (intracellular)

230. RXN-14014
   (S)-2,3,4,5-tetrahydrodipicolinate(2-) + NADP(+) + H2O ⇌ (4S)-4-hydroxy-2,3,4,5-tetrahydro-(2S)-dipicolinate + NADPH + H(+)  (intracellular)
   Genes: MetaCyc_GI07_1458_MONOMER

231. 2-dehydro-D-gluconate:NADP+ 2-oxidoreductase (MNXR1609_i), EC 1.1.1.274
   H(+) + NADPH + 2,5-didehydro-D-gluconate ⇌ NADP(+) + 2-dehydro-D-gluconate  (intracellular)
   Genes: MetaCyc_GI07_784_MONOMER

232. MNXR24381_i, EC 1.3.1.-
   a (1'-hydroxy-3',5'-dioxo-2'-(3''-oxobutanoyl)cyclohexyl)-3,5-dioxohexanethioate-[PKS-acp] + NADPH ⇌ a (1',5'-dihydroxy-3'-oxo-2'-(3''-oxobutanoyl)cyclohexyl)-3,5-dioxohexanethioate-[PKS-acp] + NADP(+)  (intracellular)
   Genes: MetaCyc_GI07_1371_MONOMER

233. CoA:NADP+ oxidoreductase (MNXR7354_i), EC 1.8.1.14
   H(+) + CoA-disulfide + NADPH ⇌ 2 CoA + NADP(+)  (intracellular)
   Genes: MetaCyc_GI07_108_MONOMER

234. MNXR5632_i, EC 1.1.1.-, 1.1.1.42
   H(+) + oxalatosuccinate(3-) + NADPH ⇌ D-threo-isocitrate(3-) + NADP(+)  (intracellular)

235. MNXR3069_i, EC 1.1.1.42
   D-threo-isocitrate(3-) + NADP(+) ⇌ CO(2) + 2-oxoglutarate + NADPH  (intracellular)
   Genes: MetaCyc_GI07_947_MONOMER

236. MNXR61606_i, EC 2.6.1.57
   2-oxoglutarate + aromatic amino acid ⇌ L-glutamate + an aromatic oxo-acid  (intracellular)
   Genes: MetaCyc_GI07_73_MONOMER

237. MNXR63001_i
   L-glutamate + N-acetylglutaminylglutamine amide ⇌ L-glutamine zwitterion + N-acetylglutaminylglutamine  (intracellular)
   Genes: MetaCyc_GI07_794_MONOMER or MetaCyc_GI07_2029_MONOMER

238. pyridoxal 5'-phosphate synthase (glutamine hydrolyzing) (MNXR59040_i), EC 4.3.3.6
   H(+) + pyridoxal 5'-phosphate + 3 H2O + L-glutamate + phosphate ⇌ L-glutamine zwitterion + D-glyceraldehyde 3-phosphate + D-ribose 5-phosphate  (intracellular)
   Genes: MetaCyc_GI07_793_MONOMER

239. pyridoxal 5'-phosphate synthase (glutamine hydrolyzing) (MNXR57584_i), EC 4.3.3.6
   H(+) + pyridoxal 5'-phosphate + 4 H2O + phosphate ⇌ NH4(+) + D-glyceraldehyde 3-phosphate + D-ribose 5-phosphate  (intracellular)
   Genes: MetaCyc_GI07_793_MONOMER

240. MNXR61748_i, EC 3.4.11.7
   a peptide + L-glutamate ⇌ a L-glutamyl peptide + H2O  (intracellular)
   Genes: MetaCyc_GI07_1739_MONOMER

241. MNXR37935_i, EC 6.3.2.17
   a 5,10-methylene-tetrahydrofolate + ATP + L-glutamate ⇌ a 5,10-methylene-tetrahydrofolate + ADP + phosphate  (intracellular)
   Genes: MetaCyc_GI07_331_MONOMER

242. MNXR37110_i, EC 6.3.2.17
   ATP + an N10-formyl-tetrahydrofolate + L-glutamate ⇌ ADP + an N10-formyl-tetrahydrofolate + phosphate  (intracellular)
   Genes: MetaCyc_GI07_331_MONOMER

243. MNXR22734_i, EC 6.3.4.3
   ADP + an N10-formyl-tetrahydrofolate + phosphate ⇌ a tetrahydrofolate-glutamate + ATP + formate  (intracellular)
   Genes: MetaCyc_GI07_975_MONOMER

244. glycinamide ribonucleotide transformylase (MNXR2552_i), EC 2.1.2.-
   H(+) + N(2)-formyl-N(1)-(5-phospho-D-ribosyl)glycinamide(2-) + ADP + phosphate ⇌ ATP + formate + N(1)-(5-phospho-D-ribosyl)glycinamide(1-)  (intracellular)
   Genes: MetaCyc_GI07_92_MONOMER

245. R09094 (MNXR55423_i)
   H(+) + formate ⇌ CO(2) + H2  (intracellular)

246. MNXR20554_i, EC 1.2.4.4
   (S)-3-methyl-2-oxovalerate + an [apo BCAA dehydrogenase E2 protein] N6-lipoyl-L-lysine ⇌ [lipoamide acyltransferase] N6-S-[2-methylbutanoyl]dihydrolipoyl-L-lysine + CO(2)  (intracellular)

247. MNXR37192_i, EC 2.3.1.168
   2-methylbutanoyl-CoA + an [apo BCAA dehydrogenase E2 protein] N6-dihydrolipoyl-L-lysine ⇌ [lipoamide acyltransferase] N6-S-[2-methylbutanoyl]dihydrolipoyl-L-lysine + CoA  (intracellular)

248. (S)-3-methyl-2-oxopentanoate:NAD+ 2-oxidoreductase (CoA-methylbutanoylating) (MNXR32040_i), EC 1.2.1.-, 1.2.1.25
   CoA + (S)-3-methyl-2-oxovalerate + NAD(+) ⇌ NADH(2-) + CO(2) + 2-methylbutanoyl-CoA  (intracellular)
   Genes: MetaCyc_GI07_1156_MONOMER

249. MNXR36760_i, EC 1.3.8.5
   an oxidized electron-transfer flavoprotein + 2-methylbutanoyl-CoA ⇌ a reduced electron-transfer flavoprotein + 2-methylbut-2-enoyl-CoA  (intracellular)

250. MNXR20180_i, EC 1.3.8.1
   crotonoyl-CoA(4-) + a reduced electron-transfer flavoprotein ⇌ an oxidized electron-transfer flavoprotein + butanoyl-CoA  (intracellular)

251. MNXR61623_i, EC 2.8.3.9
   acetoacetate + butanoyl-CoA ⇌ butyrate + acetoacetyl-CoA  (intracellular)

252. MNXR10776_i, EC 3.1.1.13, 3.1.1.2, 3.1.1.3
   H(+) + butyrate + 1,2-dibutyrin ⇌ tributyrin + H2O  (intracellular)

253. MNXR64201_i, EC 4.2.1.17
   H2O + 2-methylbut-2-enoyl-CoA ⇌ 2-methyl-3-hydroxybutyryl-CoA  (intracellular)
   Genes: MetaCyc_GI07_448_MONOMER

254. MNXR61443_i, EC 1.1.1.178
   H(+) + NADH(2-) + 2-methylacetoacetyl-CoA(4-) ⇌ 2-methyl-3-hydroxybutyryl-CoA + NAD(+)  (intracellular)
   Genes: MetaCyc_GI07_454_MONOMER

255. MNXR26379_i, EC 1.17.1.4
   2 H(+) + NADH(2-) + urate ⇌ 9H-xanthine + H2O + NAD(+)  (intracellular)

256. Dihydrolipoamide:NAD+ oxidoreductase (MNXR55548_i), EC 1.8.1.4
   H(+) + NADH(2-) + lipoamide ⇌ (R)-dihydrolipoamide + NAD(+)  (intracellular)
   Genes: MetaCyc_GI07_1154_MONOMER

257. MNXR22918_i, EC 1.8.1.4
   H(+) + NADH(2-) + an [apo BCAA dehydrogenase E2 protein] N6-lipoyl-L-lysine ⇌ an [apo BCAA dehydrogenase E2 protein] N6-dihydrolipoyl-L-lysine + NAD(+)  (intracellular)
   Genes: MetaCyc_GI07_1154_MONOMER

258. MNXR19382_i, EC 2.3.1.168
   isobutyryl-CoA + an [apo BCAA dehydrogenase E2 protein] N6-dihydrolipoyl-L-lysine ⇌ an [apo BCAA dehydrogenase E2 protein] N6-S-[2-methylpropanoyl]dihydrolipoyl-L-lysine + CoA  (intracellular)

259. MNXR61463_i, EC 1.2.4.4
   H(+) + 3-methyl-2-oxobutanoate + an [apo BCAA dehydrogenase E2 protein] N6-lipoyl-L-lysine ⇌ an [apo BCAA dehydrogenase E2 protein] N6-S-[2-methylpropanoyl]dihydrolipoyl-L-lysine + CO(2)  (intracellular)

260. MNXR64009_i, EC 2.3.1.41
   a cis-delta17-C36:1-[acp] + a malonyl-[acp] ⇌ a cis-delta19-3-oxo-C38:1-[acp] + CO(2) + holo-[acyl-carrier protein]  (intracellular)
   Genes: MetaCyc_GI07_455_MONOMER

261. MNXR64012_i, EC 1.1.1.100
   H(+) + a cis-delta19-3-oxo-C38:1-[acp] + NADPH ⇌ a cis-delta19-3-hydroxyC38:1-[acp] + NADP(+)  (intracellular)

262. MNXR3146_i, EC 1.1.1.86
   H(+) + (S)-2-hydroxy-2-ethyl-3-oxobutanoate + NADPH ⇌ (2R,3R)-2,3-dihydroxy-3-methylpentanoate + NADP(+)  (intracellular)
   Genes: MetaCyc_GI07_479_MONOMER

263. MNXR62989_i, EC 1.1.1.100
   H(+) + NADPH + 3-oxo-docosapentaenoyl-CoA ⇌ NADP(+) + 3-hydroxy-docosapentaenoyl-CoA  (intracellular)
   Genes: MetaCyc_GI07_454_MONOMER

264. MNXR23861_i, EC 1.1.1.100
   H(+) + NADPH + an acetoacetyl-[acp] ⇌ NADP(+) + a (R)-3-hydroxybutanoyl-[acp]  (intracellular)
   Genes: MetaCyc_GI07_454_MONOMER

265. MNXR20006_i, EC 4.2.1.59
   H2O + a crotonyl-[acp] ⇌ a (R)-3-hydroxybutanoyl-[acp]  (intracellular)

266. MNXR62733_i, EC 1.1.1.100
   H(+) + NADPH + 3-oxo-eicosatrienoyl-CoA ⇌ NADP(+) + 3-hydroxy-eicosatrienoyl-CoA  (intracellular)
   Genes: MetaCyc_GI07_454_MONOMER

267. MNXR23864_i, EC 1.1.1.100
   H(+) + NADPH + a 3-oxo-hexanoyl-[acp] ⇌ an (R)-3-hydroxyhexanoyl-[acp] + NADP(+)  (intracellular)
   Genes: MetaCyc_GI07_454_MONOMER

268. MNXR23865_i, EC 4.2.1.59
   H2O + a trans hex-2-enoyl-[acp] ⇌ an (R)-3-hydroxyhexanoyl-[acp]  (intracellular)

269. MNXR20969_i, EC 1.1.1.100
   H(+) + a 3-oxo-cis-Δ9-hexadecenoyl-[acp] + NADPH ⇌ a 3R-hydroxy cis Δ9-hexadecenoyl-[acp] + NADP(+)  (intracellular)
   Genes: MetaCyc_GI07_454_MONOMER

270. MNXR20970_i, EC 4.2.1.59
   a 3R-hydroxy cis Δ9-hexadecenoyl-[acp] ⇌ a trans-Δ3-cis-Δ9-hexadecenoyl-[acp] + H2O  (intracellular)

271. MNXR62742_i, EC 1.1.1.100
   H(+) + NADPH + a 3-oxo-docosapentaenoyl [acp] ⇌ NADP(+) + 3R-hydroxy-docosapentaenoyl [acp]  (intracellular)
   Genes: MetaCyc_GI07_454_MONOMER

272. MNXR64056_i, EC 1.1.1.100
   H(+) + a cis,cis-delta7,25-3-oxo-C44:2-[acp] + NADPH ⇌ a cis,cis-delta7,25-3-hydroxyC44:2-[acp] + NADP(+)  (intracellular)
   Genes: MetaCyc_GI07_454_MONOMER

273. MNXR64080_i, EC 1.1.1.100
   H(+) + a cis-delta5-3-oxo-C24:1-[acp] + NADPH ⇌ a cis-delta5-3-hydroxyC24:1-[acp] + NADP(+)  (intracellular)
   Genes: MetaCyc_GI07_454_MONOMER

274. MNXR64017_i, EC 1.1.1.100
   H(+) + a cis,cis-delta15,33-3-oxo-C52:2-[acp] + NADPH ⇌ a cis,cis-delta15,33-3-hydroxy C52:2-[acp] + NADP(+)  (intracellular)
   Genes: MetaCyc_GI07_454_MONOMER

275. MNXR64024_i, EC 1.1.1.100
   H(+) + a cis,cis-delta5,23-3-oxo-C42:2-[acp] + NADPH ⇌ a cis,cis-delta5,23-3-hydroxyC42:2-[acp] + NADP(+)  (intracellular)
   Genes: MetaCyc_GI07_454_MONOMER

276. MNXR24442_i, EC 1.1.1.100
   NADPH + a 3-oxo-behenoyl-[acp] ⇌ NADP(+) + a (R)-3-hydroxybehenoyl-[acp]  (intracellular)
   Genes: MetaCyc_GI07_454_MONOMER